Galactose metabolism in Bacteroides sp. D2
Subsystem of . (ModelSEED/MicrobiomeNotebooks), a genome-scale metabolic model of Bacteroides sp. D2. It holds 22 reactions and 71 genes.
The model file names no subsystems; reactions are grouped by the subsystem or pathway that their identifiers have in BiGG, VMH, KEGG or MetaCyc, so a group may be only a fragment of its pathway.

- UTP + D-Tagatose 6-phosphate => UDP + H+ + D-Tagatose 1,6-biphosphate in the cytosol. UTP:D-Tagatose 6-phosphate 1-phosphotransferase (EC 2.7.1.11), encoded by KJGNCK_03770 or KJGNCK_26440.
- ATP + D-Tagatose 6-phosphate <=> ADP + H+ + D-Tagatose 1,6-biphosphate in the cytosol. ATP:D-tagatose-6-phosphate 1-phosphotransferase (EC 2.7.1.11, 2.7.1.144, 2.7.1.56), encoded by KJGNCK_03770 or KJGNCK_26440.
- ITP + D-Tagatose 6-phosphate <=> H+ + IDP + D-Tagatose 1,6-biphosphate in the cytosol. ITP:D-Tagatose 6-phosphate 1-phosphotransferase (EC 2.7.1.11), encoded by KJGNCK_03770 or KJGNCK_26440.
- H2O + Galactinol <=> Galactose + L-Inositol in the cytosol. 3-O-alpha-D-Galactosyl-1D-myo-inositol galactohydrolase (EC 3.2.1.22), encoded by KJGNCK_03445 or KJGNCK_03865 or KJGNCK_04005 or KJGNCK_04015 or KJGNCK_04020 or KJGNCK_05160 or KJGNCK_06725 or KJGNCK_08525.
- H2O + O2 + Galactose => H2O2 + H+ + D-Galactonate in the cytosol. D-Galactose:oxygen 6-oxidoreductase (EC 1.1.3.9), encoded by KJGNCK_25310.
- H2O + Epimelibiose <=> Galactose + D-Mannose in the cytosol. Epimelibiose galactohydrolase (EC 3.2.1.22), encoded by KJGNCK_03445 or KJGNCK_03865 or KJGNCK_04005 or KJGNCK_04015 or KJGNCK_04020 or KJGNCK_05160 or KJGNCK_06725 or KJGNCK_08525.
- H2O + Melibiose <=> D-Glucose + Galactose in the cytosol. melibiose galactohydrolase (EC 3.2.1.22), encoded by KJGNCK_03445 or KJGNCK_03865 or KJGNCK_04005 or KJGNCK_04015 or KJGNCK_04020 or KJGNCK_05160 or KJGNCK_06725 or KJGNCK_08525.
- H2O + Galactosylglycerol <=> Glycerol + Galactose in the cytosol. Galactosylglycerol galactohydrolase (EC 3.2.1.22), encoded by KJGNCK_03445 or KJGNCK_03865 or KJGNCK_04005 or KJGNCK_04015 or KJGNCK_04020 or KJGNCK_05160 or KJGNCK_06725 or KJGNCK_08525.
- ATP + Galactose => ADP + H+ + D-Galactose 1-phosphate in the cytosol. ATP:D-galactose 1-phosphotransferase (EC 2.7.1.6), encoded by KJGNCK_15470.
- ATP + alpha-D-Galactose <=> ADP + H+ + D-Galactose 1-phosphate in the cytosol. ATP:D-galactose 1-phosphotransferase (EC 2.7.1.6), encoded by KJGNCK_15470.
- H2O + Melibiitol <=> Galactose + Sorbitol in the cytosol. Melibiitol galactohydrolase (EC 3.2.1.22), encoded by KJGNCK_03445 or KJGNCK_03865 or KJGNCK_04005 or KJGNCK_04015 or KJGNCK_04020 or KJGNCK_05160 or KJGNCK_06725 or KJGNCK_08525.
- Galactose <=> alpha-D-Galactose in the cytosol. D-galactose 1-epimerase, encoded by KJGNCK_02940 or KJGNCK_07515 or KJGNCK_15430 or KJGNCK_15480.
- H2O + LACT <=> Galactose + ALPHA-D-GLUCOSE in the cytosol. Lactose galactohydrolase (EC 3.2.1.108, 3.2.1.23), encoded by KJGNCK_00460 or KJGNCK_01600 or KJGNCK_02070 or KJGNCK_02165 or KJGNCK_02210 or KJGNCK_02375 or KJGNCK_03015 or KJGNCK_03045 or KJGNCK_03875 or KJGNCK_03945 or KJGNCK_04205 or KJGNCK_05140 or KJGNCK_05460 or KJGNCK_06195 or KJGNCK_06260 or KJGNCK_06735 or KJGNCK_06850 or KJGNCK_06855 or KJGNCK_07005 or KJGNCK_08860 or KJGNCK_08870 or KJGNCK_09465 or KJGNCK_11025 or KJGNCK_11030 or KJGNCK_11035 or KJGNCK_11215 or KJGNCK_11565 or KJGNCK_12015 or KJGNCK_12250 or KJGNCK_13145 or KJGNCK_13405 or KJGNCK_14860 or KJGNCK_14975 or KJGNCK_15125 or KJGNCK_15275 or KJGNCK_18220 or KJGNCK_18240 or KJGNCK_18245 or KJGNCK_18355 or KJGNCK_20305 or KJGNCK_22000 or KJGNCK_22380 or KJGNCK_24600 or KJGNCK_25210 or KJGNCK_25250 or KJGNCK_25265 or KJGNCK_25810.
- CTP + D-Tagatose 6-phosphate => H+ + CDP + D-Tagatose 1,6-biphosphate in the cytosol. CTP:D-Tagatose 6-phosphate 1-phosphotransferase (EC 2.7.1.11), encoded by KJGNCK_03770 or KJGNCK_26440.
- H2O + Stachyose <=> D-Fructose + Manninotriose in the cytosol. Stachyose fructohydrolase (EC 3.2.1.26), encoded by KJGNCK_25165.
- H2O + Manninotriose => Galactose + Melibiose in the cytosol. rxn03838 (EC 3.2.1.22), encoded by KJGNCK_03445 or KJGNCK_03865 or KJGNCK_04005 or KJGNCK_04015 or KJGNCK_04020 or KJGNCK_05160 or KJGNCK_06725 or KJGNCK_08525.
- UDP-glucose <=> UDP-galactose in the cytosol. UDPglucose 4-epimerase (EC 5.1.3.2), encoded by KJGNCK_05015 or KJGNCK_21475 or KJGNCK_21620 or KJGNCK_23085.
- H2O + N-Acetyl-D-galactosamine 6-phosphate <=> Acetate + D-Galactosamine 6-phosphate in the cytosol. N-Acetyl-D-galactosamine 6-phosphate amidohydrolase (EC 3.5.1.25), encoded by KJGNCK_02555 or KJGNCK_20870 or KJGNCK_20875.
- H2O + Stachyose => Galactose + Melitose in the cytosol. a-galactosidase (stachyose) (EC 3.2.1.22), encoded by KJGNCK_03445 or KJGNCK_03865 or KJGNCK_04005 or KJGNCK_04015 or KJGNCK_04020 or KJGNCK_05160 or KJGNCK_06725 or KJGNCK_08525.
- H2O + Melitose => Sucrose + Galactose in the cytosol. Raffinose galactohydrolase (EC 3.2.1.22), encoded by KJGNCK_03445 or KJGNCK_03865 or KJGNCK_04005 or KJGNCK_04015 or KJGNCK_04020 or KJGNCK_05160 or KJGNCK_06725 or KJGNCK_08525.
- H2O + Sucrose => D-Glucose + D-Fructose in the cytosol. sucrose glucohydrolase (EC 3.2.1.10, 3.2.1.20, 3.2.1.48), encoded by KJGNCK_25165.
- H2O + Melitose => D-Fructose + Melibiose in the cytosol. Raffinose fructohydrolase (EC 3.2.1.26), encoded by KJGNCK_25165.

Genes: KJGNCK_03770, KJGNCK_26440, KJGNCK_03445, KJGNCK_03865, KJGNCK_04005, KJGNCK_04015, KJGNCK_04020, KJGNCK_05160, KJGNCK_06725, KJGNCK_08525, KJGNCK_25165, KJGNCK_25310, KJGNCK_05015, KJGNCK_21475, KJGNCK_21620, KJGNCK_23085, KJGNCK_02555, KJGNCK_20870, KJGNCK_20875, KJGNCK_15470, KJGNCK_02940, KJGNCK_07515, KJGNCK_15430, KJGNCK_15480, KJGNCK_00460, KJGNCK_01600, KJGNCK_02070, KJGNCK_02165, KJGNCK_02210, KJGNCK_02375, KJGNCK_03015, KJGNCK_03045, KJGNCK_03875, KJGNCK_03945, KJGNCK_04205, KJGNCK_05140, KJGNCK_05460, KJGNCK_06195, KJGNCK_06260, KJGNCK_06735, KJGNCK_06850, KJGNCK_06855, KJGNCK_07005, KJGNCK_08860, KJGNCK_08870, KJGNCK_09465, KJGNCK_11025, KJGNCK_11030, KJGNCK_11035, KJGNCK_11215, KJGNCK_11565, KJGNCK_12015, KJGNCK_12250, KJGNCK_13145, KJGNCK_13405, KJGNCK_14860, KJGNCK_14975, KJGNCK_15125, KJGNCK_15275, KJGNCK_18220, KJGNCK_18240, KJGNCK_18245, KJGNCK_18355, KJGNCK_20305, KJGNCK_22000, KJGNCK_22380, KJGNCK_24600, KJGNCK_25210, KJGNCK_25250, KJGNCK_25265, KJGNCK_25810